Pathway: alpha-Linolenic acid metabolism - Pseudomonas putida S16
KEGG pathway ppt00592
Organism: Pseudomonas putida S16 (Prokaryotes > Bacteria > other Gammaproteobacteria > Pseudomonas)
Projected from a reference pathway through KEGG orthologs, so not all of it need apply to this organism.
Class: Metabolism > Lipid metabolism

## Reactions
- 3-Oxo-OPC8-CoA => OPC6-CoA. OPC6-CoA + Acetyl-CoA <=> CoA + 3-Oxo-OPC8-CoA (R07891, EC 2.3.1.16). Catalysed by acetyl-CoA acyltransferase: PPS_1700.
- 3-Oxo-OPC6-CoA => OPC4-CoA. OPC4-CoA + Acetyl-CoA <=> CoA + 3-Oxo-OPC6-CoA (R07895, EC 2.3.1.16). Catalysed by acetyl-CoA acyltransferase: PPS_1700.
- 3-Oxo-OPC4-CoA => (+)-7-Isojasmonic acid CoA. (+)-7-Isojasmonic acid CoA + Acetyl-CoA <=> CoA + 3-Oxo-OPC4-CoA (R07899, EC 2.3.1.16). Catalysed by acetyl-CoA acyltransferase: PPS_1700.
